Transport reactions in Homo sapiens (part 6 of 19)
Subsystem of Generic genome-scale metabolic model of Homo sapiens (saracardoso/Metabolic_Models), a genome-scale metabolic model of Homo sapiens. It holds 4035 reactions and 586 genes.

853. HMR_5311
   asparagine [extracellular] + Na+ [extracellular] -> asparagine [cytosol] + Na+ [cytosol]
   Genes: SLC6A15 or SLC38A1 or SLC38A2 or SLC38A4 or SLC6A14
   Evidence: PMID 12845534, 10823827, 11452978, 15632147

854. HMR_5495
   asparagine [cytosol] + glutamine [extracellular] <-> asparagine [extracellular] + glutamine [cytosol]
   Genes: SLC7A5
   Evidence: PMID 14770309, 14770310

855. HMR_5313
   asparagine [extracellular] + H+ [cytosol] + 2 Na+ [extracellular] -> asparagine [cytosol] + H+ [extracellular] + 2 Na+ [cytosol]
   Genes: SLC38A5 or SLC38A3

856. HMR_5507
   asparagine [cytosol] + serine [extracellular] <-> asparagine [extracellular] + serine [cytosol]
   Genes: SLC7A5
   Evidence: PMID 14770309, 14770310

857. HMR_5518
   asparagine [cytosol] + methionine [extracellular] <-> asparagine [extracellular] + methionine [cytosol]
   Genes: SLC7A5
   Evidence: PMID 14770309, 14770310

858. HMR_5528
   asparagine [cytosol] + tryptophan [extracellular] <-> asparagine [extracellular] + tryptophan [cytosol]
   Genes: SLC7A5 or ABCA1
   Evidence: PMID 14770309, 14770310

859. HMR_5537
   asparagine [cytosol] + phenylalanine [extracellular] <-> asparagine [extracellular] + phenylalanine [cytosol]
   Genes: SLC7A5 or ABCA1
   Evidence: PMID 14770309, 14770310

860. HMR_5545
   asparagine [cytosol] + tyrosine [extracellular] <-> asparagine [extracellular] + tyrosine [cytosol]
   Genes: SLC7A5
   Evidence: PMID 14770309, 14770310

861. HMR_5558
   asparagine [cytosol] + leucine [extracellular] <-> asparagine [extracellular] + leucine [cytosol]
   Genes: SLC7A5
   Evidence: PMID 14770309, 14770310

862. HMR_5563
   asparagine [cytosol] + proline [extracellular] <-> asparagine [extracellular] + proline [cytosol]
   Genes: SLC7A5
   Evidence: PMID 14770309, 14770310

863. HMR_5568
   asparagine [cytosol] + valine [extracellular] <-> asparagine [extracellular] + valine [cytosol]
   Genes: SLC7A5
   Evidence: PMID 14770309, 14770310

864. HMR_5569
   asparagine [cytosol] + threonine [extracellular] <-> asparagine [extracellular] + threonine [cytosol]
   Genes: SLC7A5
   Evidence: PMID 14770309, 14770310

865. HMR_5570
   asparagine [cytosol] + homoserine [extracellular] <-> asparagine [extracellular] + homoserine [cytosol]
   Genes: SLC7A5
   Evidence: PMID 14770309, 14770310

866. HMR_5571
   asparagine [cytosol] + isoleucine [extracellular] <-> asparagine [extracellular] + isoleucine [cytosol]
   Genes: SLC7A5
   Evidence: PMID 14770309, 14770310

867. HMR_5752
   asparagine [extracellular] + glycine [cytosol] + Na+ [extracellular] -> asparagine [cytosol] + glycine [extracellular] + Na+ [cytosol]
   Genes: SLC7A6
   Evidence: PMID 14770309, 14770310

868. HMR_5597
   asparagine [cytosol] + glycine [extracellular] + Na+ [extracellular] -> asparagine [extracellular] + glycine [cytosol] + Na+ [cytosol]
   Genes: SLC7A6 or SLC7A5
   Evidence: PMID 14770309, 14770310

869. HMR_5754
   asparagine [extracellular] + glutamine [cytosol] + Na+ [extracellular] -> asparagine [cytosol] + glutamine [extracellular] + Na+ [cytosol]
   Genes: SLC7A6 or SLC1A5
   Evidence: PMID 14770309, 14770310

870. HMR_5627
   asparagine [cytosol] + glutamine [extracellular] + Na+ [extracellular] -> asparagine [extracellular] + glutamine [cytosol] + Na+ [cytosol]
   Genes: SLC7A6 or SLC1A5
   Evidence: PMID 14770309, 14770310

871. HMR_5755
   asparagine [extracellular] + Na+ [extracellular] + serine [cytosol] -> asparagine [cytosol] + Na+ [cytosol] + serine [extracellular]
   Genes: SLC7A6 or SLC1A5
   Evidence: PMID 14770309, 14770310

872. HMR_5642
   asparagine [cytosol] + Na+ [extracellular] + serine [extracellular] -> asparagine [extracellular] + Na+ [cytosol] + serine [cytosol]
   Genes: SLC7A6 or SLC1A5
   Evidence: PMID 14770309, 14770310

873. HMR_5756
   asparagine [extracellular] + methionine [cytosol] + Na+ [extracellular] -> asparagine [cytosol] + methionine [extracellular] + Na+ [cytosol]
   Genes: SLC7A6
   Evidence: PMID 14770309, 14770310

874. HMR_5657
   asparagine [cytosol] + methionine [extracellular] + Na+ [extracellular] -> asparagine [extracellular] + methionine [cytosol] + Na+ [cytosol]
   Genes: SLC7A6 or SLC7A5
   Evidence: PMID 14770309, 14770310

875. HMR_5757
   asparagine [extracellular] + Na+ [extracellular] + tryptophan [cytosol] -> asparagine [cytosol] + Na+ [cytosol] + tryptophan [extracellular]
   Genes: SLC7A6
   Evidence: PMID 14770309, 14770310

876. HMR_5672
   asparagine [cytosol] + Na+ [extracellular] + tryptophan [extracellular] -> asparagine [extracellular] + Na+ [cytosol] + tryptophan [cytosol]
   Genes: SLC7A6 or SLC7A5
   Evidence: PMID 14770309, 14770310

877. HMR_5758
   asparagine [extracellular] + Na+ [extracellular] + phenylalanine [cytosol] -> asparagine [cytosol] + Na+ [cytosol] + phenylalanine [extracellular]
   Genes: SLC7A6
   Evidence: PMID 14770309, 14770310

878. HMR_5687
   asparagine [cytosol] + Na+ [extracellular] + phenylalanine [extracellular] -> asparagine [extracellular] + Na+ [cytosol] + phenylalanine [cytosol]
   Genes: SLC7A6
   Evidence: PMID 14770309, 14770310

879. HMR_5759
   asparagine [extracellular] + Na+ [extracellular] + tyrosine [cytosol] -> asparagine [cytosol] + Na+ [cytosol] + tyrosine [extracellular]
   Genes: SLC7A6
   Evidence: PMID 14770309, 14770310

880. HMR_5702
   asparagine [cytosol] + Na+ [extracellular] + tyrosine [extracellular] -> asparagine [extracellular] + Na+ [cytosol] + tyrosine [cytosol]
   Genes: SLC7A6
   Evidence: PMID 14770309, 14770310

881. HMR_5760
   asparagine [extracellular] + cysteine [cytosol] + Na+ [extracellular] -> asparagine [cytosol] + cysteine [extracellular] + Na+ [cytosol]
   Genes: SLC7A6 or SLC1A5
   Evidence: PMID 14770309, 14770310

882. HMR_5717
   asparagine [cytosol] + cysteine [extracellular] + Na+ [extracellular] -> asparagine [extracellular] + cysteine [cytosol] + Na+ [cytosol]
   Genes: SLC7A6 or SLC1A5 or SLC1A4
   Evidence: PMID 14770309, 14770310

883. HMR_5761
   asparagine [extracellular] + leucine [cytosol] + Na+ [extracellular] -> asparagine [cytosol] + leucine [extracellular] + Na+ [cytosol]
   Genes: SLC7A6
   Evidence: PMID 14770309, 14770310

884. HMR_5732
   asparagine [cytosol] + leucine [extracellular] + Na+ [extracellular] -> asparagine [extracellular] + leucine [cytosol] + Na+ [cytosol]
   Genes: SLC7A6
   Evidence: PMID 14770309, 14770310

885. HMR_5762
   asparagine [extracellular] + Na+ [extracellular] + proline [cytosol] -> asparagine [cytosol] + Na+ [cytosol] + proline [extracellular]
   Genes: SLC7A6
   Evidence: PMID 14770309, 14770310

886. HMR_5747
   asparagine [cytosol] + Na+ [extracellular] + proline [extracellular] -> asparagine [extracellular] + Na+ [cytosol] + proline [cytosol]
   Genes: SLC7A6
   Evidence: PMID 14770309, 14770310

887. HMR_5763
   asparagine [extracellular] + Na+ [extracellular] + valine [cytosol] -> asparagine [cytosol] + Na+ [cytosol] + valine [extracellular]
   Genes: SLC7A6
   Evidence: PMID 14770309, 14770310

888. HMR_5778
   asparagine [cytosol] + Na+ [extracellular] + valine [extracellular] -> asparagine [extracellular] + Na+ [cytosol] + valine [cytosol]
   Genes: SLC7A6
   Evidence: PMID 14770309, 14770310

889. HMR_5764
   asparagine [extracellular] + Na+ [extracellular] + threonine [cytosol] -> asparagine [cytosol] + Na+ [cytosol] + threonine [extracellular]
   Genes: SLC7A6 or SLC1A5
   Evidence: PMID 14770309, 14770310

890. HMR_5793
   asparagine [cytosol] + Na+ [extracellular] + threonine [extracellular] -> asparagine [extracellular] + Na+ [cytosol] + threonine [cytosol]
   Genes: SLC7A6 or SLC1A5
   Evidence: PMID 14770309, 14770310

891. HMR_5765
   asparagine [extracellular] + homoserine [cytosol] + Na+ [extracellular] -> asparagine [cytosol] + homoserine [extracellular] + Na+ [cytosol]
   Genes: SLC7A6
   Evidence: PMID 14770309, 14770310

892. HMR_5808
   asparagine [cytosol] + homoserine [extracellular] + Na+ [extracellular] -> asparagine [extracellular] + homoserine [cytosol] + Na+ [cytosol]
   Genes: SLC7A6
   Evidence: PMID 14770309, 14770310

893. HMR_5766
   asparagine [extracellular] + isoleucine [cytosol] + Na+ [extracellular] -> asparagine [cytosol] + isoleucine [extracellular] + Na+ [cytosol]
   Genes: SLC7A6
   Evidence: PMID 14770309, 14770310

894. HMR_5823
   asparagine [cytosol] + isoleucine [extracellular] + Na+ [extracellular] -> asparagine [extracellular] + isoleucine [cytosol] + Na+ [cytosol]
   Genes: SLC7A6
   Evidence: PMID 14770309, 14770310

895. HMR_5882
   asparagine [extracellular] + lysine [cytosol] + Na+ [extracellular] -> asparagine [cytosol] + lysine [extracellular] + Na+ [cytosol]
   Genes: SLC7A6
   Evidence: PMID 14770309, 14770310

896. HMR_5918
   asparagine [cytosol] + lysine [extracellular] -> asparagine [extracellular] + lysine [cytosol]
   Genes: SLC7A9 and SLC7A6 and SLC3A1
   Evidence: PMID 14770309, 14770310

897. HMR_5884
   asparagine [extracellular] + Na+ [extracellular] + ornithine [cytosol] -> asparagine [cytosol] + Na+ [cytosol] + ornithine [extracellular]
   Genes: SLC7A6
   Evidence: PMID 14770309, 14770310

898. HMR_5950
   asparagine [cytosol] + ornithine [extracellular] -> asparagine [extracellular] + ornithine [cytosol]
   Genes: SLC7A9 and SLC7A6 and SLC3A1
   Evidence: PMID 14770309, 14770310

899. HMR_5885
   asparagine [extracellular] + histidine [cytosol] + Na+ [extracellular] -> asparagine [cytosol] + histidine [extracellular] + Na+ [cytosol]
   Genes: SLC7A6
   Evidence: PMID 14770309, 14770310

900. HMR_5966
   asparagine [cytosol] + histidine [extracellular] -> asparagine [extracellular] + histidine [cytosol]
   Genes: SLC7A9 and SLC7A6 and SLC3A1
   Evidence: PMID 14770309, 14770310

901. HMR_5886
   asparagine [extracellular] + citrulline [cytosol] + Na+ [extracellular] -> asparagine [cytosol] + citrulline [extracellular] + Na+ [cytosol]
   Genes: SLC7A6
   Evidence: PMID 14770309, 14770310

902. HMR_5982
   asparagine [cytosol] + citrulline [extracellular] -> asparagine [extracellular] + citrulline [cytosol]
   Genes: SLC7A9 and SLC7A6 and SLC3A1
   Evidence: PMID 14770309, 14770310

903. HMR_6382
   asparagine [extracellular] + H+ [cytosol] + Na+ [extracellular] -> asparagine [cytosol] + H+ [extracellular] + Na+ [cytosol]
   Genes: SLC38A5 or SLC38A1 or SLC38A2 or SLC38A4 or SLC6A14
   Evidence: PMID 12845534

904. HMR_5096
   asparagine [cytosol] -> asparagine [mitochondria]
   Evidence: PMID 11452978

905. Transport of L-Asparagine by Atb0 Transporter
   asparagine [extracellular] + chloride [extracellular] + 2 Na+ [extracellular] -> asparagine [cytosol] + chloride [cytosol] + 2 Na+ [cytosol]
   Genes: SLC6A14
   Evidence: PMID 18195088

906. Asparagine Transport by B0At3
   asparagine [extracellular] + chloride [extracellular] + Na+ [extracellular] -> asparagine [cytosol] + chloride [cytosol] + Na+ [cytosol]
   Genes: CLTRN and SLC6A18

907. HMR_4849
   citrulline [cytosol] <-> citrulline [extracellular]
   Genes: SLC7A2
   Evidence: PMID 14770310, 11004451, 15465786, 16082501, 17466261, 7718542, 10049700, 10072483, 10391915, 10574970, 11311135, 11389679, 11557028, 11564694, 11742812, 11827462, 12117417, 12824232, 14574404, 7690540, 9751058, 9759917, 12883891, 16288981, 1904693, 4424190, 6432599, 9868191

908. HMR_4995
   citrulline [extracellular] + H+ [extracellular] + ornithine [cytosol] -> citrulline [cytosol] + H+ [cytosol] + ornithine [extracellular]
   Evidence: PMID 14770309, 14770310

909. HMR_5581
   citrulline [cytosol] + lysine [extracellular] <-> citrulline [extracellular] + lysine [cytosol]
   Genes: SLC7A6 or SLC7A5
   Evidence: PMID 14770309, 14770310

910. HMR_5586
   citrulline [cytosol] + histidine [extracellular] <-> citrulline [extracellular] + histidine [cytosol]
   Genes: SLC7A6 or SLC7A5
   Evidence: PMID 14770309, 14770310

911. HMR_5971
   citrulline [extracellular] + glycine [cytosol] -> citrulline [cytosol] + glycine [extracellular]
   Genes: SLC7A9 and SLC7A6 and SLC3A1
   Evidence: PMID 14770309, 14770310

912. HMR_5831
   citrulline [cytosol] + glycine [extracellular] + Na+ [extracellular] -> citrulline [extracellular] + glycine [cytosol] + Na+ [cytosol]
   Genes: SLC7A6
   Evidence: PMID 14770309, 14770310

913. HMR_5973
   citrulline [extracellular] + glutamine [cytosol] -> citrulline [cytosol] + glutamine [extracellular]
   Genes: SLC7A9 and SLC7A6 and SLC3A1
   Evidence: PMID 14770309, 14770310

914. HMR_5841
   citrulline [cytosol] + glutamine [extracellular] + Na+ [extracellular] -> citrulline [extracellular] + glutamine [cytosol] + Na+ [cytosol]
   Genes: SLC7A6
   Evidence: PMID 14770309, 14770310

915. HMR_5974
   citrulline [extracellular] + serine [cytosol] -> citrulline [cytosol] + serine [extracellular]
   Genes: SLC7A9 and SLC7A6 and SLC3A1
   Evidence: PMID 14770309, 14770310

916. HMR_5846
   citrulline [cytosol] + Na+ [extracellular] + serine [extracellular] -> citrulline [extracellular] + Na+ [cytosol] + serine [cytosol]
   Genes: SLC7A6
   Evidence: PMID 14770309, 14770310

917. HMR_5975
   citrulline [extracellular] + methionine [cytosol] -> citrulline [cytosol] + methionine [extracellular]
   Genes: SLC7A9 and SLC7A6 and SLC3A1
   Evidence: PMID 14770309, 14770310

918. HMR_5851
   citrulline [cytosol] + methionine [extracellular] + Na+ [extracellular] -> citrulline [extracellular] + methionine [cytosol] + Na+ [cytosol]
   Genes: SLC7A6
   Evidence: PMID 14770309, 14770310

919. HMR_5976
   citrulline [extracellular] + tryptophan [cytosol] -> citrulline [cytosol] + tryptophan [extracellular]
   Genes: SLC7A9 and SLC7A6 and SLC3A1
   Evidence: PMID 14770309, 14770310

920. HMR_5856
   citrulline [cytosol] + Na+ [extracellular] + tryptophan [extracellular] -> citrulline [extracellular] + Na+ [cytosol] + tryptophan [cytosol]
   Genes: SLC7A6
   Evidence: PMID 14770309, 14770310

921. HMR_5977
   citrulline [extracellular] + phenylalanine [cytosol] -> citrulline [cytosol] + phenylalanine [extracellular]
   Genes: SLC7A9 and SLC7A6 and SLC3A1
   Evidence: PMID 14770309, 14770310

922. HMR_5861
   citrulline [cytosol] + Na+ [extracellular] + phenylalanine [extracellular] -> citrulline [extracellular] + Na+ [cytosol] + phenylalanine [cytosol]
   Genes: SLC7A6
   Evidence: PMID 14770309, 14770310

923. HMR_5978
   citrulline [extracellular] + tyrosine [cytosol] -> citrulline [cytosol] + tyrosine [extracellular]
   Genes: SLC7A9 and SLC7A6 and SLC3A1
   Evidence: PMID 14770309, 14770310

924. HMR_5866
   citrulline [cytosol] + Na+ [extracellular] + tyrosine [extracellular] -> citrulline [extracellular] + Na+ [cytosol] + tyrosine [cytosol]
   Genes: SLC7A6
   Evidence: PMID 14770309, 14770310

925. HMR_5979
   citrulline [extracellular] + cysteine [cytosol] -> citrulline [cytosol] + cysteine [extracellular]
   Genes: SLC7A9 and SLC7A6 and SLC3A1
   Evidence: PMID 14770309, 14770310

926. HMR_5871
   citrulline [cytosol] + cysteine [extracellular] + Na+ [extracellular] -> citrulline [extracellular] + cysteine [cytosol] + Na+ [cytosol]
   Genes: SLC7A6
   Evidence: PMID 14770309, 14770310

927. HMR_5980
   citrulline [extracellular] + leucine [cytosol] -> citrulline [cytosol] + leucine [extracellular]
   Genes: SLC7A9 and SLC7A6 and SLC3A1
   Evidence: PMID 14770309, 14770310

928. HMR_5876
   citrulline [cytosol] + leucine [extracellular] + Na+ [extracellular] -> citrulline [extracellular] + leucine [cytosol] + Na+ [cytosol]
   Genes: SLC7A6
   Evidence: PMID 14770309, 14770310

929. HMR_5981
   citrulline [extracellular] + proline [cytosol] -> citrulline [cytosol] + proline [extracellular]
   Genes: SLC7A9 and SLC7A6 and SLC3A1
   Evidence: PMID 14770309, 14770310

930. HMR_5881
   citrulline [cytosol] + Na+ [extracellular] + proline [extracellular] -> citrulline [extracellular] + Na+ [cytosol] + proline [cytosol]
   Genes: SLC7A6
   Evidence: PMID 14770309, 14770310

931. HMR_5983
   citrulline [extracellular] + valine [cytosol] -> citrulline [cytosol] + valine [extracellular]
   Genes: SLC7A9 and SLC7A6 and SLC3A1
   Evidence: PMID 14770309, 14770310

932. HMR_5891
   citrulline [cytosol] + Na+ [extracellular] + valine [extracellular] -> citrulline [extracellular] + Na+ [cytosol] + valine [cytosol]
   Genes: SLC7A6
   Evidence: PMID 14770309, 14770310

933. HMR_5984
   citrulline [extracellular] + threonine [cytosol] -> citrulline [cytosol] + threonine [extracellular]
   Genes: SLC7A9 and SLC7A6 and SLC3A1
   Evidence: PMID 14770309, 14770310

934. HMR_5896
   citrulline [cytosol] + Na+ [extracellular] + threonine [extracellular] -> citrulline [extracellular] + Na+ [cytosol] + threonine [cytosol]
   Genes: SLC7A6
   Evidence: PMID 14770309, 14770310

935. HMR_5985
   citrulline [extracellular] + homoserine [cytosol] -> citrulline [cytosol] + homoserine [extracellular]
   Genes: SLC7A9 and SLC7A6 and SLC3A1
   Evidence: PMID 14770309, 14770310

936. HMR_5901
   citrulline [cytosol] + homoserine [extracellular] + Na+ [extracellular] -> citrulline [extracellular] + homoserine [cytosol] + Na+ [cytosol]
   Genes: SLC7A6
   Evidence: PMID 14770309, 14770310

937. HMR_5986
   citrulline [extracellular] + isoleucine [cytosol] -> citrulline [cytosol] + isoleucine [extracellular]
   Genes: SLC7A9 and SLC7A6 and SLC3A1
   Evidence: PMID 14770309, 14770310

938. HMR_5906
   citrulline [cytosol] + isoleucine [extracellular] + Na+ [extracellular] -> citrulline [extracellular] + isoleucine [cytosol] + Na+ [cytosol]
   Genes: SLC7A6
   Evidence: PMID 14770309, 14770310

939. Amino Acid-Polyamine-Organocation (Apc) Tcdb:2.A.3.8.15
   citrulline [cytosol] + ornithine [extracellular] <-> citrulline [extracellular] + ornithine [cytosol]
   Genes: SLC7A9
   Evidence: PMID 14770309, 14770310

940. HMR_5579
   lysine [cytosol] + ornithine [extracellular] <-> lysine [extracellular] + ornithine [cytosol]
   Genes: SLC7A6 or SLC7A5
   Evidence: PMID 14770309, 14770310

941. HMR_5071
   lysine [extracellular] -> lysine [cytosol]
   Genes: SLC7A2 or SLC38A4 or SLC7A1 or SLC7A3
   Evidence: PMID 17466261, 7718542, 10049700, 10072483, 10391915, 10574970, 11004451, 11311135, 11389679, 11557028, 11564694, 11742812, 11827462, 12117417, 12824232, 14574404, 14770310, 7690540, 9751058, 9759917, 12883891, 16288981, 1904693, 4424190, 6432599, 9868191, 15465786, 16082501

942. HMR_5580
   histidine [cytosol] + lysine [extracellular] <-> histidine [extracellular] + lysine [cytosol]
   Genes: SLC7A6 or SLC7A5
   Evidence: PMID 14770309, 14770310

943. HMR_5070
   histidine [cytosol] <-> histidine [extracellular]
   Genes: (SLC7A8 and SLC3A2) or SLC7A2 or SLC7A5 or SLC36A1 or SLC7A1 or SLC43A1 or SLC7A7 or SLC7A3 or SLC43A2
   Evidence: PMID 14770310, 11004451, 15465786, 16082501, 17466261, 7718542, 10049700, 10072483, 10391915, 10574970, 11311135, 11389679, 11557028, 11564694, 11742812, 11827462, 12117417, 12824232, 14574404, 7690540, 9751058, 9759917, 12883891, 16288981, 1904693, 4424190, 6432599, 9868191

944. HMR_5333
   histidine [extracellular] + Na+ [extracellular] -> histidine [cytosol] + Na+ [cytosol]
   Genes: SLC38A2 or SLC38A4 or SLC6A14
   Evidence: PMID 10823827, 12845534

945. HMR_5585
   histidine [cytosol] + ornithine [extracellular] <-> histidine [extracellular] + ornithine [cytosol]
   Genes: SLC7A6 or SLC7A5
   Evidence: PMID 14770309, 14770310

946. HMR_5335
   H+ [cytosol] + histidine [extracellular] + 2 Na+ [extracellular] -> H+ [extracellular] + histidine [cytosol] + 2 Na+ [cytosol]
   Genes: SLC38A3

947. HMR_5830
   glycine [extracellular] + histidine [cytosol] + Na+ [extracellular] -> glycine [cytosol] + histidine [extracellular] + Na+ [cytosol]
   Genes: SLC7A6
   Evidence: PMID 14770309, 14770310

948. HMR_5460
   glycine [cytosol] + serine [extracellular] <-> glycine [extracellular] + serine [cytosol]
   Genes: SLC7A5 or SLC7A10 or SLC3A2
   Evidence: PMID 14770309, 14770310

949. HMR_5320
   glycine [extracellular] + Na+ [extracellular] -> glycine [cytosol] + Na+ [cytosol]
   Genes: SLC38A1 or SLC38A2 or SLC38A4 or SLC6A19 or SLC6A14
   Evidence: PMID 12845534, 10823827, 11452978, 15632147

950. HMR_5462
   glycine [cytosol] + tryptophan [extracellular] <-> glycine [extracellular] + tryptophan [cytosol]
   Genes: SLC7A5
   Evidence: PMID 14770309, 14770310

951. HMR_5463
   glycine [cytosol] + phenylalanine [extracellular] <-> glycine [extracellular] + phenylalanine [cytosol]
   Genes: SLC7A5
   Evidence: PMID 14770309, 14770310

952. HMR_5464
   glycine [cytosol] + tyrosine [extracellular] <-> glycine [extracellular] + tyrosine [cytosol]
   Genes: SLC7A5
   Evidence: PMID 14770309, 14770310

953. HMR_5466
   glycine [cytosol] + leucine [extracellular] <-> glycine [extracellular] + leucine [cytosol]
   Genes: SLC7A5
   Evidence: PMID 14770309, 14770310

954. HMR_5467
   glycine [cytosol] + proline [extracellular] <-> glycine [extracellular] + proline [cytosol]
   Genes: SLC7A5
   Evidence: PMID 14770309, 14770310

955. HMR_5469
   glycine [cytosol] + valine [extracellular] <-> glycine [extracellular] + valine [cytosol]
   Genes: SLC7A5
   Evidence: PMID 14770309, 14770310

956. HMR_5470
   glycine [cytosol] + threonine [extracellular] <-> glycine [extracellular] + threonine [cytosol]
   Genes: SLC7A5 or SLC7A10 or SLC3A2
   Evidence: PMID 14770309, 14770310

957. HMR_5471
   glycine [cytosol] + homoserine [extracellular] <-> glycine [extracellular] + homoserine [cytosol]
   Genes: SLC7A5
   Evidence: PMID 14770309, 14770310

958. HMR_5472
   glycine [cytosol] + isoleucine [extracellular] <-> glycine [extracellular] + isoleucine [cytosol]
   Genes: SLC7A5
   Evidence: PMID 14770309, 14770310

959. HMR_5588
   glutamine [cytosol] + glycine [extracellular] + Na+ [extracellular] -> glutamine [extracellular] + glycine [cytosol] + Na+ [cytosol]
   Genes: SLC7A6 or SLC7A5
   Evidence: PMID 14770309, 14770310

960. HMR_5493
   glutamine [cytosol] + leucine [extracellular] <-> glutamine [extracellular] + leucine [cytosol]
   Genes: SLC7A5
   Evidence: PMID 14770309, 14770310

961. HMR_5494
   glutamine [cytosol] + proline [extracellular] <-> glutamine [extracellular] + proline [cytosol]
   Genes: SLC7A5
   Evidence: PMID 14770309, 14770310

962. HMR_5496
   glutamine [cytosol] + valine [extracellular] <-> glutamine [extracellular] + valine [cytosol]
   Genes: SLC7A5
   Evidence: PMID 14770309, 14770310

963. HMR_5497
   glutamine [cytosol] + threonine [extracellular] <-> glutamine [extracellular] + threonine [cytosol]
   Genes: SLC7A5 or SLC7A10 or SLC3A2
   Evidence: PMID 14770309, 14770310

964. HMR_5498
   glutamine [cytosol] + homoserine [extracellular] <-> glutamine [extracellular] + homoserine [cytosol]
   Genes: SLC7A5
   Evidence: PMID 14770309, 14770310

965. HMR_5499
   glutamine [cytosol] + isoleucine [extracellular] <-> glutamine [extracellular] + isoleucine [cytosol]
   Genes: SLC7A5
   Evidence: PMID 14770309, 14770310

966. HMR_5617
   glutamine [extracellular] + glycine [cytosol] + Na+ [extracellular] -> glutamine [cytosol] + glycine [extracellular] + Na+ [cytosol]
   Genes: SLC7A6 or SLC7A5
   Evidence: PMID 14770309, 14770310

967. HMR_5634
   glutamine [cytosol] + Na+ [extracellular] + serine [extracellular] -> glutamine [extracellular] + Na+ [cytosol] + serine [cytosol]
   Genes: SLC7A6 or SLC1A5
   Evidence: PMID 14770309, 14770310

968. HMR_5619
   glutamine [extracellular] + Na+ [extracellular] + serine [cytosol] -> glutamine [cytosol] + Na+ [cytosol] + serine [extracellular]
   Genes: SLC7A6 or SLC1A5
   Evidence: PMID 14770309, 14770310

969. HMR_5649
   glutamine [cytosol] + methionine [extracellular] + Na+ [extracellular] -> glutamine [extracellular] + methionine [cytosol] + Na+ [cytosol]
   Genes: SLC7A6 or SLC7A5
   Evidence: PMID 14770309, 14770310

970. HMR_5620
   glutamine [extracellular] + methionine [cytosol] + Na+ [extracellular] -> glutamine [cytosol] + methionine [extracellular] + Na+ [cytosol]
   Genes: SLC7A6 or SLC7A5
   Evidence: PMID 14770309, 14770310

971. HMR_5664
   glutamine [cytosol] + Na+ [extracellular] + tryptophan [extracellular] -> glutamine [extracellular] + Na+ [cytosol] + tryptophan [cytosol]
   Genes: SLC7A6 or SLC7A5
   Evidence: PMID 14770309, 14770310

972. HMR_5621
   glutamine [extracellular] + Na+ [extracellular] + tryptophan [cytosol] -> glutamine [cytosol] + Na+ [cytosol] + tryptophan [extracellular]
   Genes: SLC7A6 or SLC7A5
   Evidence: PMID 14770309, 14770310

973. HMR_5679
   glutamine [cytosol] + Na+ [extracellular] + phenylalanine [extracellular] -> glutamine [extracellular] + Na+ [cytosol] + phenylalanine [cytosol]
   Genes: SLC7A6
   Evidence: PMID 14770309, 14770310

974. HMR_5622
   glutamine [extracellular] + Na+ [extracellular] + phenylalanine [cytosol] -> glutamine [cytosol] + Na+ [cytosol] + phenylalanine [extracellular]
   Genes: SLC7A6 or SLC7A5
   Evidence: PMID 14770309, 14770310

975. HMR_5694
   glutamine [cytosol] + Na+ [extracellular] + tyrosine [extracellular] -> glutamine [extracellular] + Na+ [cytosol] + tyrosine [cytosol]
   Genes: SLC7A6
   Evidence: PMID 14770309, 14770310

976. HMR_5623
   glutamine [extracellular] + Na+ [extracellular] + tyrosine [cytosol] -> glutamine [cytosol] + Na+ [cytosol] + tyrosine [extracellular]
   Genes: SLC7A6 or SLC7A5
   Evidence: PMID 14770309, 14770310

977. HMR_5709
   cysteine [extracellular] + glutamine [cytosol] + Na+ [extracellular] -> cysteine [cytosol] + glutamine [extracellular] + Na+ [cytosol]
   Genes: SLC7A6 or SLC1A5 or SLC1A4
   Evidence: PMID 14770309, 14770310

978. HMR_5553
   cysteine [cytosol] + valine [extracellular] <-> cysteine [extracellular] + valine [cytosol]
   Genes: SLC7A5
   Evidence: PMID 14770309, 14770310

979. HMR_5554
   cysteine [cytosol] + threonine [extracellular] <-> cysteine [extracellular] + threonine [cytosol]
   Genes: SLC7A5
   Evidence: PMID 14770309, 14770310

980. HMR_5555
   cysteine [cytosol] + homoserine [extracellular] <-> cysteine [extracellular] + homoserine [cytosol]
   Genes: SLC7A5
   Evidence: PMID 14770309, 14770310

981. HMR_5556
   cysteine [cytosol] + isoleucine [extracellular] <-> cysteine [extracellular] + isoleucine [cytosol]
   Genes: SLC7A5
   Evidence: PMID 14770309, 14770310

982. HMR_5707
   cysteine [extracellular] + glycine [cytosol] + Na+ [extracellular] -> cysteine [cytosol] + glycine [extracellular] + Na+ [cytosol]
   Genes: SLC7A6
   Evidence: PMID 14770309, 14770310

983. HMR_5594
   cysteine [cytosol] + glycine [extracellular] + Na+ [extracellular] -> cysteine [extracellular] + glycine [cytosol] + Na+ [cytosol]
   Genes: SLC7A6 or SLC7A5
   Evidence: PMID 14770309, 14770310

984. HMR_5710
   cysteine [extracellular] + Na+ [extracellular] + serine [cytosol] -> cysteine [cytosol] + Na+ [cytosol] + serine [extracellular]
   Genes: SLC7A6 or SLC1A5 or SLC1A4
   Evidence: PMID 14770309, 14770310

985. HMR_5624
   cysteine [cytosol] + glutamine [extracellular] + Na+ [extracellular] -> cysteine [extracellular] + glutamine [cytosol] + Na+ [cytosol]
   Genes: SLC7A6 or SLC1A5
   Evidence: PMID 14770309, 14770310

986. HMR_5711
   cysteine [extracellular] + methionine [cytosol] + Na+ [extracellular] -> cysteine [cytosol] + methionine [extracellular] + Na+ [cytosol]
   Genes: SLC7A6
   Evidence: PMID 14770309, 14770310

987. HMR_5639
   cysteine [cytosol] + Na+ [extracellular] + serine [extracellular] -> cysteine [extracellular] + Na+ [cytosol] + serine [cytosol]
   Genes: SLC7A6 or SLC1A5 or SLC1A4
   Evidence: PMID 14770309, 14770310

988. HMR_5712
   cysteine [extracellular] + Na+ [extracellular] + tryptophan [cytosol] -> cysteine [cytosol] + Na+ [cytosol] + tryptophan [extracellular]
   Genes: SLC7A6
   Evidence: PMID 14770309, 14770310

989. HMR_5654
   cysteine [cytosol] + methionine [extracellular] + Na+ [extracellular] -> cysteine [extracellular] + methionine [cytosol] + Na+ [cytosol]
   Genes: SLC7A6 or SLC7A5
   Evidence: PMID 14770309, 14770310

990. HMR_5713
   cysteine [extracellular] + Na+ [extracellular] + phenylalanine [cytosol] -> cysteine [cytosol] + Na+ [cytosol] + phenylalanine [extracellular]
   Genes: SLC7A6
   Evidence: PMID 14770309, 14770310

991. HMR_5669
   cysteine [cytosol] + Na+ [extracellular] + tryptophan [extracellular] -> cysteine [extracellular] + Na+ [cytosol] + tryptophan [cytosol]
   Genes: SLC7A6 or SLC7A5
   Evidence: PMID 14770309, 14770310

992. HMR_5714
   cysteine [extracellular] + Na+ [extracellular] + tyrosine [cytosol] -> cysteine [cytosol] + Na+ [cytosol] + tyrosine [extracellular]
   Genes: SLC7A6
   Evidence: PMID 14770309, 14770310

993. HMR_5684
   cysteine [cytosol] + Na+ [extracellular] + phenylalanine [extracellular] -> cysteine [extracellular] + Na+ [cytosol] + phenylalanine [cytosol]
   Genes: SLC7A6
   Evidence: PMID 14770309, 14770310

994. HMR_5715
   cysteine [extracellular] + leucine [cytosol] + Na+ [extracellular] -> cysteine [cytosol] + leucine [extracellular] + Na+ [cytosol]
   Genes: SLC7A6
   Evidence: PMID 14770309, 14770310

995. HMR_5699
   cysteine [cytosol] + Na+ [extracellular] + tyrosine [extracellular] -> cysteine [extracellular] + Na+ [cytosol] + tyrosine [cytosol]
   Genes: SLC7A6
   Evidence: PMID 14770309, 14770310

996. HMR_5716
   cysteine [extracellular] + Na+ [extracellular] + proline [cytosol] -> cysteine [cytosol] + Na+ [cytosol] + proline [extracellular]
   Genes: SLC7A6
   Evidence: PMID 14770309, 14770310

997. HMR_5730
   cysteine [cytosol] + leucine [extracellular] + Na+ [extracellular] -> cysteine [extracellular] + leucine [cytosol] + Na+ [cytosol]
   Genes: SLC7A6
   Evidence: PMID 14770309, 14770310

998. HMR_5718
   cysteine [extracellular] + Na+ [extracellular] + valine [cytosol] -> cysteine [cytosol] + Na+ [cytosol] + valine [extracellular]
   Genes: SLC7A6
   Evidence: PMID 14770309, 14770310

999. HMR_5745
   cysteine [cytosol] + Na+ [extracellular] + proline [extracellular] -> cysteine [extracellular] + Na+ [cytosol] + proline [cytosol]
   Genes: SLC7A6
   Evidence: PMID 14770309, 14770310

1000. HMR_5719
   cysteine [extracellular] + Na+ [extracellular] + threonine [cytosol] -> cysteine [cytosol] + Na+ [cytosol] + threonine [extracellular]
   Genes: SLC7A6 or SLC1A5 or SLC1A4 or SLC7A11
   Evidence: PMID 14770309, 14770310

1001. HMR_5775
   cysteine [cytosol] + Na+ [extracellular] + valine [extracellular] -> cysteine [extracellular] + Na+ [cytosol] + valine [cytosol]
   Genes: SLC7A6
   Evidence: PMID 14770309, 14770310

1002. HMR_5720
   cysteine [extracellular] + homoserine [cytosol] + Na+ [extracellular] -> cysteine [cytosol] + homoserine [extracellular] + Na+ [cytosol]
   Genes: SLC7A6
   Evidence: PMID 14770309, 14770310

1003. HMR_5790
   cysteine [cytosol] + Na+ [extracellular] + threonine [extracellular] -> cysteine [extracellular] + Na+ [cytosol] + threonine [cytosol]
   Genes: SLC7A6 or SLC1A5 or SLC1A4
   Evidence: PMID 14770309, 14770310

1004. HMR_5721
   cysteine [extracellular] + isoleucine [cytosol] + Na+ [extracellular] -> cysteine [cytosol] + isoleucine [extracellular] + Na+ [cytosol]
   Genes: SLC7A6
   Evidence: PMID 14770309, 14770310

1005. HMR_5805
   cysteine [cytosol] + homoserine [extracellular] + Na+ [extracellular] -> cysteine [extracellular] + homoserine [cytosol] + Na+ [cytosol]
   Genes: SLC7A6
   Evidence: PMID 14770309, 14770310

1006. HMR_5867
   cysteine [extracellular] + lysine [cytosol] + Na+ [extracellular] -> cysteine [cytosol] + lysine [extracellular] + Na+ [cytosol]
   Genes: SLC7A6
   Evidence: PMID 14770309, 14770310

1007. HMR_5820
   cysteine [cytosol] + isoleucine [extracellular] + Na+ [extracellular] -> cysteine [extracellular] + isoleucine [cytosol] + Na+ [cytosol]
   Genes: SLC7A6
   Evidence: PMID 14770309, 14770310

1008. HMR_5869
   cysteine [extracellular] + Na+ [extracellular] + ornithine [cytosol] -> cysteine [cytosol] + Na+ [cytosol] + ornithine [extracellular]
   Genes: SLC7A6
   Evidence: PMID 14770309, 14770310

1009. HMR_5915
   cysteine [cytosol] + lysine [extracellular] -> cysteine [extracellular] + lysine [cytosol]
   Genes: SLC7A9 and SLC7A6 and SLC3A1
   Evidence: PMID 14770309, 14770310

1010. HMR_5870
   cysteine [extracellular] + histidine [cytosol] + Na+ [extracellular] -> cysteine [cytosol] + histidine [extracellular] + Na+ [cytosol]
   Genes: SLC7A6
   Evidence: PMID 14770309, 14770310

1011. HMR_5947
   cysteine [cytosol] + ornithine [extracellular] -> cysteine [extracellular] + ornithine [cytosol]
   Genes: SLC7A9 and SLC7A6 and SLC3A1
   Evidence: PMID 14770309, 14770310

1012. HMR_6377
   cysteine [extracellular] + Na+ [extracellular] -> cysteine [cytosol] + Na+ [cytosol]
   Genes: SLC6A15 or SLC1A5 or SLC1A4 or SLC38A4 or SLC6A19 or SLC6A14
   Evidence: PMID 12845534, 10823827, 11452978, 15632147

1013. HMR_5963
   cysteine [cytosol] + histidine [extracellular] -> cysteine [extracellular] + histidine [cytosol]
   Genes: SLC7A9 and SLC7A6 and SLC3A1
   Evidence: PMID 14770309, 14770310

1014. HMR_9599
   chloride [extracellular] + cysteine [extracellular] + 2 Na+ [extracellular] -> chloride [cytosol] + cysteine [cytosol] + 2 Na+ [cytosol]
   Genes: SLC6A9 or SLC6A14

1015. HMR_5121
   cysteine [cytosol] -> cysteine [mitochondria]
   Evidence: PMID 911815, 12930836, 16288981

1016. Transport of L-Cysteine with Symport of Sodium And Antiport of Proton by Snat5 Transporter
   cysteine [extracellular] + H+ [cytosol] + Na+ [extracellular] <-> cysteine [cytosol] + H+ [extracellular] + Na+ [cytosol]
   Genes: SLC38A5
   Evidence: PMID 12845534, 18195088

1017. Cysteine Transport by B0At3
   chloride [extracellular] + cysteine [extracellular] + Na+ [extracellular] -> chloride [cytosol] + cysteine [cytosol] + Na+ [cytosol]
   Genes: CLTRN and SLC6A18

1018. HMR_5840
   glutamine [extracellular] + histidine [cytosol] + Na+ [extracellular] -> glutamine [cytosol] + histidine [extracellular] + Na+ [cytosol]
   Genes: SLC7A6
   Evidence: PMID 14770309, 14770310

1019. HMR_5724
   glutamine [cytosol] + leucine [extracellular] + Na+ [extracellular] -> glutamine [extracellular] + leucine [cytosol] + Na+ [cytosol]
   Genes: SLC7A6
   Evidence: PMID 14770309, 14770310

1020. HMR_5625
   glutamine [extracellular] + leucine [cytosol] + Na+ [extracellular] -> glutamine [cytosol] + leucine [extracellular] + Na+ [cytosol]
   Genes: SLC7A6 or SLC7A5
   Evidence: PMID 14770309, 14770310

1021. HMR_5739
   glutamine [cytosol] + Na+ [extracellular] + proline [extracellular] -> glutamine [extracellular] + Na+ [cytosol] + proline [cytosol]
   Genes: SLC7A6
   Evidence: PMID 14770309, 14770310

1022. HMR_5626
   glutamine [extracellular] + Na+ [extracellular] + proline [cytosol] -> glutamine [cytosol] + Na+ [cytosol] + proline [extracellular]
   Genes: SLC7A6 or SLC7A5
   Evidence: PMID 14770309, 14770310

1023. HMR_5769
   glutamine [cytosol] + Na+ [extracellular] + valine [extracellular] -> glutamine [extracellular] + Na+ [cytosol] + valine [cytosol]
   Genes: SLC7A6
   Evidence: PMID 14770309, 14770310

1024. HMR_5628
   glutamine [extracellular] + Na+ [extracellular] + valine [cytosol] -> glutamine [cytosol] + Na+ [cytosol] + valine [extracellular]
   Genes: SLC7A6 or SLC7A5
   Evidence: PMID 14770309, 14770310

1025. HMR_5784
   glutamine [cytosol] + Na+ [extracellular] + threonine [extracellular] -> glutamine [extracellular] + Na+ [cytosol] + threonine [cytosol]
   Genes: SLC7A6 or SLC1A5
   Evidence: PMID 14770309, 14770310

1026. HMR_5629
   glutamine [extracellular] + Na+ [extracellular] + threonine [cytosol] -> glutamine [cytosol] + Na+ [cytosol] + threonine [extracellular]
   Genes: SLC7A6 or SLC1A5
   Evidence: PMID 14770309, 14770310

1027. HMR_5799
   glutamine [cytosol] + homoserine [extracellular] + Na+ [extracellular] -> glutamine [extracellular] + homoserine [cytosol] + Na+ [cytosol]
   Genes: SLC7A6
   Evidence: PMID 14770309, 14770310

1028. HMR_5630
   glutamine [extracellular] + homoserine [cytosol] + Na+ [extracellular] -> glutamine [cytosol] + homoserine [extracellular] + Na+ [cytosol]
   Genes: SLC7A6 or SLC7A5
   Evidence: PMID 14770309, 14770310

1029. HMR_5814
   glutamine [cytosol] + isoleucine [extracellular] + Na+ [extracellular] -> glutamine [extracellular] + isoleucine [cytosol] + Na+ [cytosol]
   Genes: SLC7A6
   Evidence: PMID 14770309, 14770310

1030. HMR_5631
   glutamine [extracellular] + isoleucine [cytosol] + Na+ [extracellular] -> glutamine [cytosol] + isoleucine [extracellular] + Na+ [cytosol]
   Genes: SLC7A6 or SLC7A5
   Evidence: PMID 14770309, 14770310

1031. HMR_5909
   glutamine [cytosol] + lysine [extracellular] -> glutamine [extracellular] + lysine [cytosol]
   Genes: SLC7A9 and SLC7A6 and SLC3A1
   Evidence: PMID 14770309, 14770310

1032. HMR_5837
   glutamine [extracellular] + lysine [cytosol] + Na+ [extracellular] -> glutamine [cytosol] + lysine [extracellular] + Na+ [cytosol]
   Genes: SLC7A6
   Evidence: PMID 14770309, 14770310

1033. HMR_5941
   glutamine [cytosol] + ornithine [extracellular] -> glutamine [extracellular] + ornithine [cytosol]
   Genes: SLC7A9 and SLC7A6 and SLC3A1
   Evidence: PMID 14770309, 14770310

1034. HMR_5839
   glutamine [extracellular] + Na+ [extracellular] + ornithine [cytosol] -> glutamine [cytosol] + Na+ [cytosol] + ornithine [extracellular]
   Genes: SLC7A6
   Evidence: PMID 14770309, 14770310